Vitamin B12 metabolism in Lachnoanaerobaculum saburreum DNF00896
Subsystem of AGORA2 Lachnoanaerobaculum saburreum DNF00896, a genome-scale metabolic model of Lachnoanaerobaculum saburreum DNF00896, version 2.01. It holds 25 reactions and 13 genes.
Reactions are grouped by the subsystem they have in other AGORA2 strains.

1. Cobinamide adenyltransferase, EC 2.5.1.17
   ATP + Cobinamide + proton <-> Adenosyl cobinamide + triphosphate(5-)  (cytoplasm)
   Genes: HMPREF1866_RS00115

2. Adenosyl cobinamide kinase, EC 2.7.1.156
   Adenosyl cobinamide + ATP -> Adenosyl cobinamide phosphate + ADP + proton  (cytoplasm)
   Genes: HMPREF1866_RS08185

3. Adenosyl cobinamide phosphate guanyltransferase, EC 2.7.1.156
   Adenosyl cobinamide phosphate + GTP + proton -> Adenosine-GDP-cobinamide + Diphosphate  (cytoplasm)
   Genes: HMPREF1866_RS08185

4. Adenosylcobalamin 5-phosphate synthase, EC 3.1.3.73
   Adenosine-GDP-cobinamide + N1-(alpha-D-ribosyl)-5,6-dimethylbenzimidazole -> Adenosylcobalamin + GMP + proton  (cytoplasm)
   Genes: HMPREF1866_RS08190

5. Adenosyl cobinamide kinase (GTP), EC 2.7.1.156
   Adenosyl cobinamide + GTP -> Adenosyl cobinamide phosphate + GDP + proton  (cytoplasm)
   Genes: HMPREF1866_RS08185

6. precorrin-8X methylmutase, EC 5.4.1.2
   cobalt-precorrin 8 <-> Cobyrinate  (cytoplasm)
   Genes: HMPREF1866_RS08215

7. Oxygen Independent coproporphyrinogen-III oxidase, EC 1.3.99.22
   2 S-Adenosyl-L-methionine + Coproporphyrinogen III -> 2 Carbon dioxide + 2 5-Deoxyadenosine + 2 L-methionine + Protoporphyrinogen IX  (cytoplasm)

8. cob(I)yrinic acid a,c-diamide adenosyltransferase, EC 2.5.1.17
   ATP + Cob(I)yrinate a,c diamide + proton -> Adenosyl cobyrinate diamide + triphosphate(5-)  (cytoplasm)
   Genes: HMPREF1866_RS00115

9. adenosylcobyric acid synthase (glutamine-hydrolysing), EC 6.3.5.10
   Adenosyl cobyrinate diamide + 4 ATP + 4 L-glutamine + 4 Water -> adenosyl-cobyric acid + 4 ADP + 4 L-glutamate + 4 proton + 4 hydrogenphosphate  (cytoplasm)
   Genes: HMPREF1866_RS08210

10. adenosylcobinamide-phosphate synthase, EC 6.3.1.10
   adenosyl-cobyric acid + 1-Aminopropan-2-ol + ATP -> Adenosyl cobinamide + ADP + proton + hydrogenphosphate  (cytoplasm)
   Genes: HMPREF1866_RS08195

11. adenosylcobinamide-phosphate synthase, EC 6.3.1.10
   adenosyl-cobyric acid + D-1-Aminopropan-2-ol O-phosphate + ATP -> Adenosyl cobinamide phosphate + ADP + proton + hydrogenphosphate  (cytoplasm)
   Genes: HMPREF1866_RS08195

12. precorrin-3B C17-methyltransferase, EC 2.1.1.131
   S-Adenosyl-L-methionine + Precorrin 3B -> S-Adenosyl-L-homocysteine + 3 proton + Precorrin 4  (cytoplasm)
   Genes: HMPREF1866_RS08130

13. S adenosyl L methionine precorrin 1 C methyltransferase
   S-Adenosyl-L-methionine + Precorrin 1 <-> S-Adenosyl-L-homocysteine + dihydrosirohydrochlorin  (cytoplasm)
   Genes: HMPREF1866_RS05045

14. S adenosyl L methionine uroporphyrinogen III C methyltransferase
   S-Adenosyl-L-methionine + Uroporphyrinogen III <-> S-Adenosyl-L-homocysteine + proton + Precorrin 1  (cytoplasm)
   Genes: HMPREF1866_RS05045

15. precorrin-2 C20-methyltransferase, EC 2.1.1.130
   S-Adenosyl-L-methionine + dihydrosirohydrochlorin -> S-Adenosyl-L-homocysteine + proton + Precorrin 3 A  (cytoplasm)
   Genes: HMPREF1866_RS08125

16. sirohydrochlorin dehydrogenase (NAD), EC 1.3.1.76, 2.1.1.107
   dihydrosirohydrochlorin + Nicotinamide adenine dinucleotide -> proton + Nicotinamide adenine dinucleotide - reduced + sirohydrochlorin  (cytoplasm)

17. sirohydrochlorin cobaltochelatase, irreversible, EC 4.99.1.3
   Co2+ + sirohydrochlorin -> cobalt-precorrin 2 + proton  (cytoplasm)
   Genes: HMPREF1866_RS05055

18. precorrin-2 C20-methyltransferase, EC 2.1.1.130
   S-Adenosyl-L-methionine + cobalt-precorrin 2 -> S-Adenosyl-L-homocysteine + cobalt-precorrin 3 + proton  (cytoplasm)
   Genes: HMPREF1866_RS08125

19. precorrin-3B C17-methyltransferase, EC 2.1.1.131
   S-Adenosyl-L-methionine + cobalt-precorrin 3 -> S-Adenosyl-L-homocysteine + cobalt-precorrin 4  (cytoplasm)
   Genes: HMPREF1866_RS08130

20. precorrin-4 C11-methyltransferase, EC 2.1.1.133
   S-Adenosyl-L-methionine + cobalt-precorrin 4 -> S-Adenosyl-L-homocysteine + cobalt-precorrin 5 + proton  (cytoplasm)
   Genes: HMPREF1866_RS08200

21. sirohydrochlorin ferrochelatase, EC 2.1.1.107, 1.3.1.76, 4.99.1.4
   Fe2+ + sirohydrochlorin -> 3 proton + Siroheme  (cytoplasm)
   Genes: HMPREF1866_RS05055 or HMPREF1866_RS05065

22. precorrin-4 C11-methyltransferase, EC 2.1.1.133
   S-Adenosyl-L-methionine + Precorrin 4 -> S-Adenosyl-L-homocysteine + proton + Precorrin 5  (cytoplasm)
   Genes: HMPREF1866_RS08200

23. precorrin-8X methylmutase, EC 5.4.1.2
   proton + Precorrin 8 -> Hydrogenobyrinate  (cytoplasm)
   Genes: HMPREF1866_RS08215

24. alpha-ribazole 5-phosphate phosphatase, EC 3.1.3.-
   N1-(5-Phospho-alpha-D-ribosyl)-5,6-dimethylbenzimidazole + Water -> hydrogenphosphate + N1-(alpha-D-ribosyl)-5,6-dimethylbenzimidazole  (cytoplasm)

25. threonine-phosphate decarboxylase, EC 4.1.1.81
   proton + L-Threonine O-3-phosphate -> D-1-Aminopropan-2-ol O-phosphate + Carbon dioxide  (cytoplasm)
   Genes: HMPREF1866_RS08205